Path2Models BMID000000140286: Riboflavin metabolism
Organism: Treponema brennaborense (strain DSM 12168 / CIP 105900 / DD5/3)
5 reactions and 5 genes.
The model assigns no subsystems; reactions are grouped by the KEGG pathway of their KEGG reaction, so a group may be only a fragment of its pathway. Arrows are two-way because the pipeline did not curate directions.

1. ATP:FMN adenylyltransferase, EC 2.7.7.2
   H(+) + ATP + flavin mononucleotide ⇌ diphosphate(3-) + FAD  (intracellular)
   Genes: Trebr_1967 or MetaCyc_GHVD_2016_MONOMER
   KEGG R00161

2. ATP:riboflavin 5'-phosphotransferase, EC 2.7.1.26
   H(+) + flavin mononucleotide + ADP ⇌ riboflavin + ATP  (intracellular)
   Genes: Trebr_1967
   KEGG R00549

3. CTP:riboflavin 5'-phosphotransferase, EC 2.7.1.161
   H(+) + CDP + flavin mononucleotide ⇌ riboflavin + CTP(3-)  (intracellular)
   Genes: Trebr_1967
   KEGG R08574

4. FMNH2:NAD+ oxidoreductase, EC 1.5.1.-, 1.5.1.29, 1.5.1.39, 1.5.1.41, 1.5.1.42
   2 H(+) + NADH(2-) + flavin mononucleotide ⇌ FMNH2 + NAD(+)  (intracellular)
   Genes: MetaCyc_GHVD_1601_MONOMER
   KEGG R05705

5. FMNH2:NADP+ oxidoreductase, EC 1.5.1.-, 1.5.1.29, 1.5.1.38, 1.5.1.39
   2 H(+) + flavin mononucleotide + NADPH ⇌ FMNH2 + NADP(+)  (intracellular)
   Genes: MetaCyc_GHVD_2235_MONOMER or MetaCyc_GHVD_2454_MONOMER
   KEGG R05706